Pathway: Biosynthesis of nucleotide sugars - Methylorubrum populi
KEGG pathway mpo01250
Organism: Methylorubrum populi (Prokaryotes > Bacteria > Alphaproteobacteria > Methylorubrum)
Derived from the reference map by orthology, which does not show that the pathway is active here.
Class: Pathway map

UDP-MurNAc biosynthesis, Fru-6P => UDP-MurNAc (module M00995, complete in this genome)
1. D-Fructose 6-phosphate => D-Glucosamine 6-phosphate. L-Glutamine + D-Fructose 6-phosphate <=> L-Glutamate + D-Glucosamine 6-phosphate (R00768, EC 2.6.1.16). Catalysed by glutamine---fructose-6-phosphate transaminase (isomerizing): Mpop_4640, Mpop_4843.
2. D-Glucosamine 6-phosphate => alpha-D-Glucosamine 1-phosphate. alpha-D-Glucosamine 1-phosphate <=> D-Glucosamine 6-phosphate (R02060, EC 5.4.2.10). Catalysed by phosphoglucosamine mutase: Mpop_5384.
3. alpha-D-Glucosamine 1-phosphate => N-Acetyl-alpha-D-glucosamine 1-phosphate. Acetyl-CoA + alpha-D-Glucosamine 1-phosphate <=> CoA + N-Acetyl-alpha-D-glucosamine 1-phosphate (R05332, EC 2.3.1.157). Catalysed by bifunctional UDP-N-acetylglucosamine pyrophosphorylase / glucosamine-1-phosphate N-acetyltransferase: Mpop_4639.
4. N-Acetyl-alpha-D-glucosamine 1-phosphate => UDP-N-acetyl-alpha-D-glucosamine. UTP + N-Acetyl-alpha-D-glucosamine 1-phosphate <=> Diphosphate + UDP-N-acetyl-alpha-D-glucosamine (R00416, EC 2.7.7.23). Catalysed by bifunctional UDP-N-acetylglucosamine pyrophosphorylase / glucosamine-1-phosphate N-acetyltransferase: Mpop_4639.
5. UDP-N-acetyl-alpha-D-glucosamine => UDP-N-acetyl-3-(1-carboxyvinyl)-D-glucosamine. Phosphoenolpyruvate + UDP-N-acetyl-alpha-D-glucosamine <=> UDP-N-acetyl-3-(1-carboxyvinyl)-D-glucosamine + Orthophosphate (R00660, EC 2.5.1.7). Catalysed by UDP-N-acetylglucosamine 1-carboxyvinyltransferase: Mpop_1942.
6. UDP-N-acetyl-3-(1-carboxyvinyl)-D-glucosamine => UDP-N-acetylmuramate. UDP-N-acetylmuramate + NAD+ <=> UDP-N-acetyl-3-(1-carboxyvinyl)-D-glucosamine + NADH + H+ (R03191, EC 1.3.1.98). Catalysed by UDP-N-acetylmuramate dehydrogenase: Mpop_3127. Alternatively: UDP-N-acetylmuramate + NADP+ <=> UDP-N-acetyl-3-(1-carboxyvinyl)-D-glucosamine + NADPH + H+ (R03192, EC 1.3.1.98). Catalysed by UDP-N-acetylmuramate dehydrogenase: Mpop_3127.

dTDP-L-Rha biosynthesis, Glc-1P => dTDP-L-Rha (module M00793, complete in this genome)
1. D-Glucose 1-phosphate => dTDP-glucose. dTTP + D-Glucose 1-phosphate <=> Diphosphate + dTDP-glucose (R02328, EC 2.7.7.24). Catalysed by glucose-1-phosphate thymidylyltransferase: Mpop_2354, Mpop_4255.
2. dTDP-glucose => dTDP-4-oxo-6-deoxy-D-glucose. dTDP-glucose <=> dTDP-4-oxo-6-deoxy-D-glucose + H2O (R06513, EC 4.2.1.46). Catalysed by dTDP-glucose 4,6-dehydratase: Mpop_2352, Mpop_4253.
3. dTDP-4-oxo-6-deoxy-D-glucose <=> dTDP-4-dehydro-beta-L-rhamnose (R06514, EC 5.1.3.13). Catalysed by dTDP-4-dehydrorhamnose 3,5-epimerase: Mpop_0773, Mpop_2351.
4. dTDP-4-dehydro-beta-L-rhamnose => dTDP-L-rhamnose. dTDP-L-rhamnose + NADP+ <=> dTDP-4-dehydro-beta-L-rhamnose + NADPH + H+ (R02777, EC 1.1.1.133). Catalysed by dTDP-4-dehydrorhamnose reductase: Mpop_2353, Mpop_4254.

UDP-Glc biosynthesis, Glc => UDP-Glc (module M00549, complete in this genome)
1. alpha-D-Glucose => alpha-D-Glucose 6-phosphate. ATP + alpha-D-Glucose <=> ADP + alpha-D-Glucose 6-phosphate (R01786, EC 2.7.1.2). Catalysed by glucokinase: Mpop_4908.
2. alpha-D-Glucose 6-phosphate => D-Glucose 1-phosphate. D-Glucose 1-phosphate <=> alpha-D-Glucose 6-phosphate (R00959, EC 5.4.2.2). Catalysed by phosphoglucomutase: Mpop_3010; phosphomannomutase / phosphoglucomutase: Mpop_3552, Mpop_4607.
3. D-Glucose 1-phosphate => UDP-glucose. UTP + D-Glucose 1-phosphate <=> Diphosphate + UDP-glucose (R00289, EC 2.7.7.9). Catalysed by UTP--glucose-1-phosphate uridylyltransferase: Mpop_3472.

GDP-Man biosynthesis, Fru-6P => GDP-Man (module M01000, complete in this genome)
1. D-Fructose 6-phosphate <=> D-Mannose 6-phosphate. D-Mannose 6-phosphate <=> D-Fructose 6-phosphate (R00772, EC 5.3.1.8). Catalysed by mannose-1-phosphate guanylyltransferase / mannose-6-phosphate isomerase: Mpop_3550, Mpop_4617, Mpop_5336.
2. D-Mannose 6-phosphate <=> D-Mannose 1-phosphate (R01818, EC 5.4.2.8). Catalysed by phosphomannomutase / phosphoglucomutase: Mpop_3552, Mpop_4607.
3. D-Mannose 1-phosphate => GDP-mannose. GTP + D-Mannose 1-phosphate <=> Diphosphate + GDP-mannose (R00885, EC 2.7.7.13). Catalysed by mannose-1-phosphate guanylyltransferase / mannose-6-phosphate isomerase: Mpop_3550, Mpop_4617, Mpop_5336.

UDP-GlcA/GalA biosynthesis, UDP-Glc => UDP-GlcA => UDP-GalA (module M00999, complete in this genome)
1. UDP-glucose => UDP-glucuronate. UDP-glucose + H2O + 2 NAD+ <=> UDP-glucuronate + 2 NADH + 2 H+ (R00286, EC 1.1.1.22). Catalysed by UDPglucose 6-dehydrogenase: Mpop_1839, Mpop_3217.
2. UDP-glucuronate <=> UDP-D-galacturonate (R01385, EC 5.1.3.6). Catalysed by UDP-glucuronate 4-epimerase: Mpop_3216.

CMP-KDO biosynthesis, ribulose-5P => CMP-KDO (module M00063, partly present)
1. D-Ribulose 5-phosphate => D-Arabinose 5-phosphate. D-Arabinose 5-phosphate <=> D-Ribulose 5-phosphate (R01530, EC 5.3.1.13). Catalysed by arabinose-5-phosphate isomerase: Mpop_4285.
2. D-Arabinose 5-phosphate => 3-Deoxy-D-manno-octulosonate 8-phosphate. 3-Deoxy-D-manno-octulosonate 8-phosphate + Orthophosphate <=> Phosphoenolpyruvate + D-Arabinose 5-phosphate + H2O (R03254, EC 2.5.1.55). Catalysed by 2-dehydro-3-deoxyphosphooctonate aldolase (KDO 8-P synthase): Mpop_2904.
3. 3-Deoxy-D-manno-octulosonate 8-phosphate => 3-Deoxy-D-manno-octulosonate. Reaction R03350. No gene is listed for this step.
4. 3-Deoxy-D-manno-octulosonate => CMP-3-deoxy-D-manno-octulosonate. CTP + 3-Deoxy-D-manno-octulosonate <=> Diphosphate + CMP-3-deoxy-D-manno-octulosonate (R03351, EC 2.7.7.38). Catalysed by 3-deoxy-manno-octulosonate cytidylyltransferase (CMP-KDO synthetase): Mpop_0419.

CDP-Tyv biosynthesis, Glc-1P => CDP-Par => CDP-Tyv (module M01029, partly present)
1. D-Glucose 1-phosphate => CDP-glucose. CTP + D-Glucose 1-phosphate <=> Diphosphate + CDP-glucose (R00956, EC 2.7.7.33). Catalysed by glucose-1-phosphate cytidylyltransferase: Mpop_0770.
2. CDP-glucose => CDP-4-dehydro-6-deoxy-D-glucose. CDP-glucose <=> CDP-4-dehydro-6-deoxy-D-glucose + H2O (R02426, EC 4.2.1.45). Catalysed by CDP-glucose 4,6-dehydratase: Mpop_0771.
3. CDP-4-dehydro-6-deoxy-D-glucose => CDP-4-dehydro-3,6-dideoxy-D-glucose. Reaction R03391 or R03392. No gene is listed for this step.
4. CDP-4-dehydro-3,6-dideoxy-D-glucose => CDP-3,6-dideoxy-D-glucose. Reaction R04265. No gene is listed for this step.
5. CDP-3,6-dideoxy-D-glucose <=> CDP-3,6-dideoxy-D-mannose (R04266, EC 5.1.3.10). Catalysed by CDP-paratose 2-epimerase: Mpop_1270.

UDP-MurNAc biosynthesis, anhMurNAc => UDP-MurNAc (module M00996, partly present)
1. 1,6-Anhydro-N-acetyl-beta-muramate => N-Acetylmuramic acid 6-phosphate. ATP + 1,6-Anhydro-N-acetyl-beta-muramate + H2O <=> ADP + N-Acetylmuramic acid 6-phosphate (R12755, EC 2.7.1.170). Catalysed by anhydro-N-acetylmuramic acid kinase: Mpop_3172.
2. N-Acetylmuramic acid 6-phosphate => N-Acetylmuramate. Reaction R11785. No gene is listed for this step.
3. N-Acetylmuramate => N-Acetylmuramic acid alpha-1-phosphate. N-Acetylmuramate + ATP <=> N-Acetylmuramic acid alpha-1-phosphate + ADP (R11024, EC 2.7.1.221). Catalysed by N-acetylmuramate 1-kinase: Mpop_4941.
4. N-Acetylmuramic acid alpha-1-phosphate => UDP-N-acetylmuramate. N-Acetylmuramic acid alpha-1-phosphate + UTP <=> UDP-N-acetylmuramate + Diphosphate (R11025, EC 2.7.7.99). Catalysed by N-acetyl-alpha-D-muramate 1-phosphate uridylyltransferase: Mpop_4940.

Further reactions
UDP-glucuronate => UDP-D-xylose. UDP-glucuronate <=> UDP-D-xylose + CO2 (R01384, EC 4.1.1.35). Catalysed by UDP-glucuronate decarboxylase: Mpop_1264, Mpop_4615.
GDP-4-dehydro-6-deoxy-D-mannose => GDP-L-fucose. GDP-L-fucose + NADP+ <=> GDP-4-dehydro-6-deoxy-D-mannose + NADPH + H+ (R05692, EC 1.1.1.271). Catalysed by GDP-L-fucose synthase: Mpop_5160.
UDP-glucose <=> UDP-alpha-D-galactose (R00291, EC 5.1.3.2). Catalysed by UDP-glucose 4-epimerase: Mpop_3471.
GDP-mannose <=> GDP-L-galactose (R00889, EC 5.1.3.18). Catalysed by GDP-D-mannose 3', 5'-epimerase: Mpop_4613.
GDP-mannose <=> GDP-L-gulose (R07672, EC 5.1.3.18). Catalysed by GDP-D-mannose 3', 5'-epimerase: Mpop_4613.
dTDP-6-deoxy-beta-L-talose <=> dTDP-L-rhamnose (R10279, EC 5.1.3.25). Catalysed by dTDP-L-rhamnose 4-epimerase: Mpop_1271.
alpha-D-Glucose 6-phosphate <=> D-Fructose 6-phosphate (R13199, EC 5.3.1.9). Catalysed by transaldolase / glucose-6-phosphate isomerase: Mpop_5018.
N-Acetyl-D-glucosamine => N-Acetyl-alpha-D-glucosamine 1-phosphate. N-Acetyl-D-glucosamine + ATP <=> N-Acetyl-alpha-D-glucosamine 1-phosphate + ADP (R08968, EC 2.7.1.162, 2.7.1.-). Catalysed by N-acetylmuramate 1-kinase: Mpop_4941.
D-Fructose => D-Fructose 6-phosphate. ATP + D-Fructose <=> ADP + D-Fructose 6-phosphate (R00760, EC 2.7.1.4). Catalysed by fructokinase: Mpop_2278.

Modules complete in this genome
UDP-Glc biosynthesis, Glc => UDP-Glc (M00549)
dTDP-L-Rha biosynthesis, Glc-1P => dTDP-L-Rha (M00793)
UDP-GlcNAc biosynthesis, prokaryotes, Fru-6P => UDP-GlcNAc (M00909)
UDP-MurNAc biosynthesis, Fru-6P => UDP-MurNAc (M00995)
UDP-GlcA/GalA biosynthesis, UDP-Glc => UDP-GlcA => UDP-GalA (M00999)
GDP-Man biosynthesis, Fru-6P => GDP-Man (M01000)
